One subsystem of filtered-Reactions.tbl (DriesClose/Validation-PaRMMoSaHN), a genome-scale metabolic model of an organism or community that the file does not name: 5 reactions and 1 gene.

- H+ + O2 + strcoa => H2O2 + (2E)-Octadecenoyl-CoA in the cytosol. acyl-CoA oxidase (octadecanoyl-CoA), peroxisomal (EC 1.3.3.6), encoded by BPNJPA_01080.
- O2 + Palmitoyl-CoA => H2O2 + (2E)-Hexadecenoyl-CoA in the cytosol. acyl-CoA oxidase (hexadecanoyl-CoA), peroxisomal (EC 1.3.3.6), encoded by BPNJPA_01080.
- O2 + Myristoyl-CoA => H2O2 + (2E)-Tetradecenoyl-CoA in the cytosol. acyl-CoA oxidase (EC 1.3.3.6), encoded by BPNJPA_01080.
- O2 + Lauroyl-CoA => H2O2 + (2E)-Dodecenoyl-CoA in the cytosol. acyl-CoA oxidase (dodecanoyl-CoA), peroxisomal (EC 1.3.3.6), encoded by BPNJPA_01080.
- O2 + Decanoyl-CoA => H2O2 + (2E)-Decenoyl-CoA in the cytosol. acyl-CoA oxidase (decanoyl-CoA), peroxisomal (EC 1.3.3.6), encoded by BPNJPA_01080.

Subsystem: 10-cis-heptadecenoyl-CoA degradation (yeast)